486.156 (emmamglass/ProbioticsAndWomensHealth): Lipopolysaccharide biosynthesis
Organism: Neisseria lactamica
20 reactions and 24 genes.
The model file names no subsystems; reactions are grouped by the subsystem or pathway that their identifiers have in BiGG, VMH, KEGG or MetaCyc, so a group may be only a fragment of its pathway.
Identifiers like nla:NLA_2330 are KEGG genes, often of other species, which seem to stand in for this genome's matching genes.

- Sedoheptulose7-phosphate <=> D-Glycero-D-manno-heptose7-phosphate in the cytosol. sedoheptulose 7-phosphate isomerase (EC 5.3.1.28), encoded by nla:NLA_2330.
- ATP + D-Glycero-D-manno-heptose7-phosphate <=> D-Glycero-D-manno-heptose1-7-bisphosphate + ADP + H+ in the cytosol. D-glycero-D-manno-heptose 7-phosphate kinase (EC 2.7.1.167), encoded by nla:NLA_14110.
- H2O + D-Glycero-D-manno-heptose1-7-bisphosphate <=> Phosphate + D-Glycero-D-manno-heptose1-phosphate in the cytosol. D-Glycero-Beta-D-Manno-Heptose 1,7-Bisphosphate 7-Phosphohydrolase (EC 3.1.3.82), encoded by nla:NLA_3460.
- D-Glycero-D-manno-heptose1-phosphate + ATP => PPi + ADP-D-glycero-D-manno-heptose in the cytosol. D-glycero-D-manno-hepose 1-phosphate adenyltransferase (EC 2.7.7.70), encoded by nmm:NMBM01240149_0107.
- ADP-D-glycero-D-manno-heptose <=> ADP-L-glycero-D-manno-heptose in the cytosol. ADP-D-glycero-D-manno-heptose 6-epimerase (EC 5.1.3.20), encoded by nme:NMB0828.
- Sedoheptulose7-phosphate <=> (5R)-5-[(1R)-1-hydroxy-2-(phosphonatooxy)ethyl]-alpha-D-lyxopyranose in the cytosol. D-glycero-alpha-D-manno-heptose 7-phosphate aldose-ketose-isomerase (EC 5.3.1.28), encoded by nla:NLA_2330.
- H2O + UDP-2,3-bis(3-hydroxytetradecanoyl)glucosamine => 2 H+ + UMP + Lipid X in the cytosol. Udp-2,3-Diacylglucosamine Pyrophosphatase (EC 3.6.1.54), encoded by nmt:NMV_1881.
- Lipid X + UDP-2,3-bis(3-hydroxytetradecanoyl)glucosamine <=> Lipid A disaccharide + UDP in the cytosol. Udp-2,3-Bis(3-Hydroxytetradecanoyl)Glucosamine:2,3-Bis-(3-Hydroxytetradecanoyl)-Alpha-D-Glucosaminyl-1-Phosphate 2,3-Bis(3-Hydroxytetradecanoyl)-Glucosaminyltransferase (EC 2.4.1.182), encoded by nme:NMB0199.
- ATP + Lipid A disaccharide <=> ADP + H+ + Lipid IV(A) in the cytosol. Lipid-A 4'-Kinase (EC 2.7.1.130), encoded by nla:NLA_15690 or vei:Veis_4893.
- Lipid IV(A) + CMP-KDO <=> KDO-lipid IV(A) + CMP + H+ in the cytosol. Cmp-3-Deoxy-D-Manno-Oct-2-Ulosonate:Lipid Iva 3-Deoxy-D-Manno-Oct-2-Ulosonate Transferase (EC 2.4.99.12), encoded by hor:Hore_18890 or nla:NLA_20660 or hhl:Halha_2401.
- CMP-KDO + KDO-lipid IV(A) <=> kdo2-lipid iva + CMP + H+ in the cytosol. Cmp-3-Deoxy-D-Manno-Oct-2-Ulosonate:(Kdo)-Lipid Iva 3-Deoxy-D-Manno-Oct-2-Ulosonate Transferase (EC 2.4.99.13), encoded by hor:Hore_18890 or nla:NLA_20660 or hhl:Halha_2401.
- kdo2-lipid iva + Dodecanoyl-ACP <=> Lauroyl-KDO2-lipid IV(A) + ACP in the cytosol. LAUROYLACYLTRAN-RXN (EC 2.3.1.-, 2.3.1.241), encoded by nla:NLA_17370 or gur:Gura_3613 or nmp:NMBB_1570.
- kdo2-lipid a + ACP <=> Lauroyl-KDO2-lipid IV(A) + Myristoyl-ACP in the cytosol. Endotoxin Synthesis (myristoyl transferase) (EC 2.3.1.-), encoded by btrh:F543_17070.
- UDP-2,3-bis(3-hydroxytetradecanoyl)glucosamine + ACP <=> HMA + UDP-3-O-(beta-hydroxymyristoyl)-D-glucosamine in the cytosol. (3R)-3-Hydroxymyristoyl-[Acyl-Carrier Protein]:Udp-3-O-[(3R)-3-Hydroxymyristoyl]-Alpha-D-Glucosamine N-Acetyltransferase (EC 2.3.1.191), encoded by nla:NLA_1280.
- UDP-3-O-(beta-hydroxymyristoyl)-N-acetylglucosamine + H2O <=> Acetate + UDP-3-O-(beta-hydroxymyristoyl)-D-glucosamine in the cytosol. LpxC deacetylase (EC 3.5.1.108), encoded by nla:NLA_0010 or bhp:BHAMNSH16_10135.
- UDP-N-acetylglucosamine + H+ + HMA <=> UDP-3-O-(beta-hydroxymyristoyl)-N-acetylglucosamine + ACP in the cytosol. (R)-3-Hydroxytetradecanoly-[Acyl-Carrier-Protein]:Udp-N-Acetyl-Glucosamine 3-O-(3-Hydroxytetradecanoyl)Transferase (EC 2.3.1.129), encoded by nla:NLA_1250.
- (5R)-5-[(1R)-1-hydroxy-2-(phosphonatooxy)ethyl]-1-O-phosphonato-alpha-D-lyxopyranose + H2O <=> 1-O-phosphonato-D-glycero-alpha-D-manno-heptopyranose + Phosphate in the cytosol. D-Glycero-Alpha-D-Manno-Heptose 1,7-Bisphosphate 7-Phosphohydrolase (EC 3.1.3.83), encoded by nla:NLA_3460.
- H2O + Phosphoenolpyruvate + D-Arabinose5-phosphate => Phosphate + 3-Deoxy-D-manno-octulosonate8-phosphate in the cytosol. 2-Dehydro-3-deoxy-D-octonate-8-phosphate (EC 2.5.1.55, 4.1.2.16), encoded by nla:NLA_11200.
- 3-Deoxy-D-manno-octulosonate8-phosphate + H2O => KDO + Phosphate in the cytosol. 3-Deoxy-Manno-Octulosonate-8-Phosphatase (EC 3.1.3.45), encoded by nme:NMB0353.
- CTP + KDO => CMP-KDO + PPi + H+ in the cytosol. CTP:3-deoxy-D-manno-octulosonate cytidylyltransferase (EC 2.7.7.38), encoded by nla:NLA_15660 or lyj:FKV23_08795.

Genes: hor:Hore_18890, nla:NLA_20660, hhl:Halha_2401, nme:NMB0828, nla:NLA_0010, bhp:BHAMNSH16_10135, nla:NLA_1280, nla:NLA_1250, nla:NLA_2330, nla:NLA_14110, nme:NMB0353, nme:NMB0199, nla:NLA_15660, lyj:FKV23_08795, nla:NLA_17370, gur:Gura_3613, nmp:NMBB_1570, nmt:NMV_1881, nmm:NMBM01240149_0107, nla:NLA_15690, vei:Veis_4893, nla:NLA_3460, btrh:F543_17070, nla:NLA_11200